Shigella flexneri 2002017_GCF_000022245.1.seed (wupeng1998/PEAR): Citrate cycle (TCA cycle)
Organism: Shigella flexneri 2002017
11 reactions and 13 genes.
The model file names no subsystems; reactions are grouped by the subsystem or pathway that their identifiers have in BiGG, VMH, KEGG or MetaCyc, so a group may be only a fragment of its pathway.

- NAD + L-Malate <=> NADH + Oxaloacetate + H+ in the cytosol. (S)-malate:NAD+ oxidoreductase (EC 1.1.1.299, 1.1.1.37), encoded by WP_005050705.1.
- H2O + Acetyl-CoA + Oxaloacetate => CoA + H+ + Citrate in the cytosol. acetyl-CoA:oxaloacetate C-acetyltransferase (thioester-hydrolysing) (EC 2.3.3.1, 2.3.3.16, 2.3.3.3), encoded by WP_000785821.1.
- Citrate <=> H2O + cis-Aconitate in the cytosol. citrate hydro-lyase (cis-aconitate-forming) (EC 4.2.1.3, 4.2.1.4), encoded by WP_000099514.1 or WP_000593940.1 or WP_011110534.1.
- Isocitrate <=> H2O + cis-Aconitate in the cytosol. isocitrate hydro-lyase (cis-aconitate-forming) (EC 4.2.1.3), encoded by WP_000099514.1 or WP_000593940.1 or WP_011110534.1.
- ATP + CoA + Succinate => ADP + Phosphate + Succinyl-CoA in the cytosol. Succinate:CoA ligase (ADP-forming) (EC 6.2.1.5), encoded by WP_000025451.1 and WP_001048602.1.
- Succinyl-CoA + Dihydrolipoamide <=> CoA + S-Succinyldihydrolipoamide in the cytosol. succinyl-CoA:enzyme N6-(dihydrolipoyl)lysine S-succinyltransferase (EC 2.3.1.61), encoded by WP_000099824.1.
- Lipoamide + 3-Carboxy-1-hydroxypropyl-ThPP <=> TPP + S-Succinyldihydrolipoamide in the cytosol. 3-Carboxy-1-hydroxypropyl-ThPP:lipoamde (EC 1.2.4.2), encoded by WP_001181461.1.
- 2-Oxoglutarate + TPP + H+ => CO2 + 3-Carboxy-1-hydroxypropyl-ThPP in the cytosol. 2-Oxoglutarate:Thiamin diphosphate 2-oxidoreductase(decarboxylating (EC 1.2.4.2), encoded by WP_001181461.1.
- L-Malate <=> H2O + Fumarate in the cytosol. (S)-malate hydro-lyase (fumarate-forming) (EC 4.2.1.2), encoded by WP_000066661.1 or WP_000066672.1 or WP_001099068.1.
- NADP + Isocitrate <=> NADPH + H+ + Oxalosuccinate in the cytosol. Isocitrate:NADP+ oxidoreductase (decarboxylating) (EC 1.1.1.42), encoded by WP_000444487.1.
- H+ + Oxalosuccinate => CO2 + 2-Oxoglutarate in the cytosol. oxalosuccinate carboxy-lyase (2-oxoglutarate-forming) (EC 1.1.1.42, 4.1.1.-), encoded by WP_000444487.1.

Genes: WP_000444487.1, WP_001181461.1, WP_000099824.1, WP_005050705.1, WP_000025451.1, WP_001048602.1, WP_000066661.1, WP_000066672.1, WP_001099068.1, WP_000099514.1, WP_000593940.1, WP_011110534.1, WP_000785821.1